2702.164 (emmamglass/bacterialvaginosis_interactions): Pentose phosphate pathway
Organism: Gardnerella vaginalis
14 reactions and 18 genes.
The model file names no subsystems; reactions are grouped by the subsystem or pathway that their identifiers have in BiGG, VMH, KEGG or MetaCyc, so a group may be only a fragment of its pathway.
Identifiers like stur:STURON_00823 are KEGG genes, often of other species, which seem to stand in for this genome's matching genes.

1. Phosphoglucomutase (rxn34262_c), EC 5.4.2.2, 5.4.2.7
   Ribose 1-phosphate <=> alpha-D-Ribose 5-phosphate  (cytosol)
   Genes: stur:STURON_00823 or gva:HMPREF0424_0298

2. Transketolase (rxn34273_c), EC 2.2.1.1
   D-Xylulose5-phosphate + alpha-D-Ribose 5-phosphate <=> Glyceraldehyde3-phosphate + Sedoheptulose7-phosphate  (cytosol)
   Genes: gva:HMPREF0424_0902 or apv:Apar_0129

3. D-Fructose 6-phosphate:D-glyceraldehyde-3-phosphate glycolaldehyde transferase (rxn27536_c), EC 2.2.1.1
   D-Xylulose5-phosphate + D-Erythrose4-phosphate <=> Glyceraldehyde3-phosphate + 6-O-phosphonato-beta-D-fructofuranose  (cytosol)
   Genes: gva:HMPREF0424_0902 or apv:Apar_0129

4. Transaldolase (rxn33318_c), EC 2.2.1.2
   Glyceraldehyde3-phosphate + Sedoheptulose7-phosphate <=> D-fructose-6-phosphate + D-Erythrose4-phosphate  (cytosol)
   Genes: gvg:HMPREF0421_20790

5. Ribokinase (rxn33469_c), EC 2.7.1.15
   ATP + D-Ribose <=> ribose-5-phosphate + ADP + H+  (cytosol)
   Genes: gvh:HMPREF9231_0377 or phau:PH4a_17015

6. 5-phosphoribose pyrophosphorylase (rxn38273_c), EC 2.7.6.1
   ATP + ribose-5-phosphate <=> AMP + H+ + PRPP  (cytosol)
   Genes: gvh:HMPREF9231_0708 or gvh:HMPREF9231_0378

7. 5-phosphoribose isomerase (rxn38284_c), EC 5.3.1.6
   ribose-5-phosphate <=> D-Ribulose5-phosphate  (cytosol)
   Genes: gvh:HMPREF9231_1170

8. Phosphogluconate Dehydrogenase (Decarboxylating) (rxn38009_c), EC 1.1.1.351, 1.1.1.44
   6-Phospho-D-gluconate + NADP <=> D-Ribulose5-phosphate + NADPH + CO2  (cytosol)
   Genes: gvh:HMPREF9231_0192 or gvg:HMPREF0421_20299 or snu:SPNA45_01674

9. Erythrose-4-Phosphate Epimerase (rxn28146_c), EC 5.1.3.1
   D-Ribulose5-phosphate <=> D-Xylulose5-phosphate  (cytosol)
   Genes: gvg:HMPREF0421_20813

10. D-Xylulose 5-Phosphate D-Glyceraldehyde-3-Phosphate-Lyase (Adding Phosphate; Acetyl-Phosphate-Forming) (rxn01187_c), EC 4.1.2.22, 4.1.2.9
   Phosphate + D-Xylulose5-phosphate => H2O + Glyceraldehyde3-phosphate + Acetylphosphate  (cytosol)
   Genes: gvg:HMPREF0421_20576

11. Deoxyribokinase (rxn01987_c), EC 2.7.1.15
   deoxyribose-5-phosphate + ADP + H+ <=> Thyminose + ATP  (cytosol)
   Genes: gvh:HMPREF9231_0377 or phau:PH4a_17015

12. 6-phosphoglucose dehydrogenase (rxn38115_c), EC 1.1.1.49
   beta-D-Glucose 6-phosphate + NADP <=> NADPH + 6-phospho-D-glucono-1-5-lactone + H+  (cytosol)
   Genes: gvg:HMPREF0421_21326

13. 6-Phosphogluconolactonase (rxn19018_c), EC 3.1.1.31
   H2O + 6-phospho-D-glucono-1-5-lactone <=> H+ + 6-Phospho-D-gluconate  (cytosol)
   Genes: gvg:HMPREF0421_21328

14. Gluconokinase (rxn34226_c), EC 2.7.1.12
   GLCN + ATP <=> ADP + H+ + 6-Phospho-D-gluconate  (cytosol)
   Genes: gvg:HMPREF0421_20297